Thiamine metabolism in an organism or community that the file does not name
Subsystem of Leaf299 (apachecolab/GEM-Generation-Pipeline), a genome-scale metabolic model of an organism or community that the file does not name. It holds 9 reactions and 7 genes.

1. Thiazole phosphate synthesis
   ATP + L-Cysteine + 1-deoxy-D-xylulose 5-phosphate + L-Tyrosine -> 4-Hydroxy-benzyl alcohol + 4-Methyl-5-(2-phosphoethyl)-thiazole + L-Alanine + AMP + CO_2 + H_2O + H+ + Diphosphate  (cytosol)
   MetaNetX MNXR104858

2. Thiamine-phosphate diphosphorylase, EC 2.5.1.3
   2-Methyl-4-amino-5-hydroxymethylpyrimidine diphosphate + 4-Methyl-5-(2-phosphoethyl)-thiazole + H+ -> Diphosphate + Thiamin monophosphate  (cytosol)
   Genes: WP_055794616.1
   Rhea 22328, 22329; KEGG R03223; MetaNetX MNXR188922

3. Thiamine-phosphate kinase, EC 2.7.4.16
   ATP + Thiamin monophosphate -> ADP + Thiamine diphosphate  (cytosol)
   Genes: WP_055793010.1 or WP_235577267.1
   Rhea 15913, 15914; KEGG R00617; MetaNetX MNXR104907

4. Thiamin pyrophosphatase, EC 3.6.1.-, 3.6.1.15
   H_2O + Thiamine diphosphate -> H+ + Phosphate + Thiamin monophosphate  (cytosol)
   Genes: WP_055788469.1 or WP_230674089.1
   Rhea 27998, 27999; KEGG R00615; MetaNetX MNXR104756

5. Thiaminase, EC 3.5.99.2
   H_2O + Thiamin -> 4-Amino-5-hydroxymethyl-2-methylpyrimidine + 4-Methyl-5-(2-hydroxyethyl)-thiazole + H+  (cytosol)
   KEGG R02133; MetaNetX MNXR104901

6. Hydroxymethylpyrimidine kinase (ATP), EC 2.7.1.49
   4-Amino-5-hydroxymethyl-2-methylpyrimidine + ATP -> 4-Amino-2-methyl-5-phosphomethylpyrimidine + ADP + H+  (cytosol)
   Genes: WP_055794725.1
   KEGG R03471; MetaNetX MNXR188235

7. Phosphomethylpyrimidine kinase, EC 2.7.4.7
   4-Amino-2-methyl-5-phosphomethylpyrimidine + ATP -> 2-Methyl-4-amino-5-hydroxymethylpyrimidine diphosphate + ADP  (cytosol)
   Genes: WP_055794725.1
   KEGG R04509; MetaNetX MNXR103045

8. Hydroxyethylthiazole kinase, EC 2.7.1.50
   4-Methyl-5-(2-hydroxyethyl)-thiazole + ATP -> 4-Methyl-5-(2-phosphoethyl)-thiazole + ADP + H+  (cytosol)
   Genes: WP_055794613.1
   Rhea 24212, 24213; KEGG R04448; MetaNetX MNXR100611

9. Thiamine diphosphokinase
   ATP + Thiamin -> AMP + H+ + Thiamine diphosphate  (cytosol)
   KEGG R00619; MetaNetX MNXR104886